A KEGG organism pathway
Organism: Sulfurospirillum diekertiae ACSTCE (Prokaryotes > Bacteria > Campylobacterota > Sulfurospirillum)
Derived from the reference map by orthology, which does not show that the pathway is active here.
Only part of this genome's gene assignments is listed here.

Reaction sequence 1
1) Sedoheptulose 7-phosphate <=> D-glycero-beta-D-manno-Heptose 7-phosphate (R05645, EC 5.3.1.28). Catalysed by D-sedoheptulose 7-phosphate isomerase: gmhA (FA592_03885).
2) D-glycero-beta-D-manno-Heptose 7-phosphate => D-glycero-beta-D-manno-Heptose 1,7-bisphosphate. ATP + D-glycero-beta-D-manno-Heptose 7-phosphate <=> ADP + D-glycero-beta-D-manno-Heptose 1,7-bisphosphate (R05646, EC 2.7.1.167). Catalysed by D-beta-D-heptose 7-phosphate kinase / D-beta-D-heptose 1-phosphate adenosyltransferase: rfaE1 (FA592_03890).
3) D-glycero-beta-D-manno-Heptose 1,7-bisphosphate => D-glycero-beta-D-manno-Heptose 1-phosphate. D-glycero-beta-D-manno-Heptose 1,7-bisphosphate + H2O <=> D-glycero-beta-D-manno-Heptose 1-phosphate + Orthophosphate (R05647, EC 3.1.3.82). Catalysed by D-glycero-D-manno-heptose 1,7-bisphosphate phosphatase: gmhB (FA592_03900).
4) D-glycero-beta-D-manno-Heptose 1-phosphate => ADP-D-glycero-beta-D-manno-heptose. ATP + D-glycero-beta-D-manno-Heptose 1-phosphate <=> Diphosphate + ADP-D-glycero-beta-D-manno-heptose (R05644, EC 2.7.7.70). Catalysed by D-beta-D-heptose 7-phosphate kinase / D-beta-D-heptose 1-phosphate adenosyltransferase: rfaE1.
5) ADP-D-glycero-beta-D-manno-heptose <=> ADP-L-glycero-beta-D-manno-heptose (R05176, EC 5.1.3.20). Catalysed by ADP-L-glycero-D-manno-heptose 6-epimerase: rfaD (FA592_03895).

Reaction sequence 2
1) D-Glucose 1-phosphate => dTDP-glucose. dTTP + D-Glucose 1-phosphate <=> Diphosphate + dTDP-glucose (R02328, EC 2.7.7.24). Catalysed by glucose-1-phosphate thymidylyltransferase: rfbA (FA592_03835), rfbA (FA592_04130).
2) dTDP-glucose => dTDP-4-oxo-6-deoxy-D-glucose. dTDP-glucose <=> dTDP-4-oxo-6-deoxy-D-glucose + H2O (R06513, EC 4.2.1.46). Catalysed by dTDP-glucose 4,6-dehydratase: rfbB (FA592_03830), rfbB (FA592_04125).
3) dTDP-4-oxo-6-deoxy-D-glucose <=> dTDP-4-dehydro-beta-L-rhamnose (R06514, EC 5.1.3.13). Catalysed by dTDP-4-dehydrorhamnose 3,5-epimerase: rfbC (FA592_03820).
4) dTDP-4-dehydro-beta-L-rhamnose => dTDP-L-rhamnose. dTDP-L-rhamnose + NADP+ <=> dTDP-4-dehydro-beta-L-rhamnose + NADPH + H+ (R02777, EC 1.1.1.133). Catalysed by dTDP-4-dehydrorhamnose reductase: rfbD (FA592_03815).

Reaction sequence 3 (genes listed for only part of it)
1) D-Fructose 6-phosphate => D-Glucosamine 6-phosphate. L-Glutamine + D-Fructose 6-phosphate <=> L-Glutamate + D-Glucosamine 6-phosphate (R00768, EC 2.6.1.16). Catalysed by glutamine---fructose-6-phosphate transaminase (isomerizing): glmS (FA592_03215).
2) D-Glucosamine 6-phosphate => alpha-D-Glucosamine 1-phosphate. Reaction R02060.
3) alpha-D-Glucosamine 1-phosphate => N-Acetyl-alpha-D-glucosamine 1-phosphate. Acetyl-CoA + alpha-D-Glucosamine 1-phosphate <=> CoA + N-Acetyl-alpha-D-glucosamine 1-phosphate (R05332, EC 2.3.1.157). Catalysed by bifunctional UDP-N-acetylglucosamine pyrophosphorylase / glucosamine-1-phosphate N-acetyltransferase: glmU (FA592_13190).
4) N-Acetyl-alpha-D-glucosamine 1-phosphate => UDP-N-acetyl-alpha-D-glucosamine. UTP + N-Acetyl-alpha-D-glucosamine 1-phosphate <=> Diphosphate + UDP-N-acetyl-alpha-D-glucosamine (R00416, EC 2.7.7.23). Catalysed by bifunctional UDP-N-acetylglucosamine pyrophosphorylase / glucosamine-1-phosphate N-acetyltransferase: glmU.
5) UDP-N-acetyl-alpha-D-glucosamine => UDP-N-acetyl-3-(1-carboxyvinyl)-D-glucosamine. Phosphoenolpyruvate + UDP-N-acetyl-alpha-D-glucosamine <=> UDP-N-acetyl-3-(1-carboxyvinyl)-D-glucosamine + Orthophosphate (R00660, EC 2.5.1.7). Catalysed by UDP-N-acetylglucosamine 1-carboxyvinyltransferase: murA (FA592_00705).
6) UDP-N-acetyl-3-(1-carboxyvinyl)-D-glucosamine => UDP-N-acetylmuramate. Reaction R03191 or R03192.

Reaction sequence 4 (genes listed for only part of it)
1) D-Ribulose 5-phosphate => D-Arabinose 5-phosphate. Reaction R01530.
2) D-Arabinose 5-phosphate => 3-Deoxy-D-manno-octulosonate 8-phosphate. 3-Deoxy-D-manno-octulosonate 8-phosphate + Orthophosphate <=> Phosphoenolpyruvate + D-Arabinose 5-phosphate + H2O (R03254, EC 2.5.1.55). Catalysed by 2-dehydro-3-deoxyphosphooctonate aldolase (KDO 8-P synthase): kdsA (FA592_03655).
3) 3-Deoxy-D-manno-octulosonate 8-phosphate => 3-Deoxy-D-manno-octulosonate. Reaction R03350.
4) 3-Deoxy-D-manno-octulosonate => CMP-3-deoxy-D-manno-octulosonate. CTP + 3-Deoxy-D-manno-octulosonate <=> Diphosphate + CMP-3-deoxy-D-manno-octulosonate (R03351, EC 2.7.7.38). Catalysed by 3-deoxy-manno-octulosonate cytidylyltransferase (CMP-KDO synthetase): kdsB (FA592_01090).

Reaction sequence 5 (genes listed for only part of it)
1) UDP-N-acetyl-alpha-D-glucosamine => UDP-2-acetamido-2,6-dideoxy-beta-L-arabino-hexos-4-ulose. UDP-N-acetyl-alpha-D-glucosamine <=> UDP-2-acetamido-2,6-dideoxy-beta-L-arabino-hexos-4-ulose + H2O (R09697, EC 4.2.1.115). Catalysed by UDP-N-acetylglucosamine 4,6-dehydratase: pseB (FA592_06760).
2) UDP-2-acetamido-2,6-dideoxy-beta-L-arabino-hexos-4-ulose => UDP-4-amino-4,6-dideoxy-N-acetyl-beta-L-altrosamine. UDP-4-amino-4,6-dideoxy-N-acetyl-beta-L-altrosamine + 2-Oxoglutarate <=> UDP-2-acetamido-2,6-dideoxy-beta-L-arabino-hexos-4-ulose + L-Glutamate (R09825, EC 2.6.1.92). Catalysed by UDP-4-amino-4,6-dideoxy-L-N-acetyl-beta-L-altrosamine transaminase: pseC (FA592_06765).
3) UDP-4-amino-4,6-dideoxy-N-acetyl-beta-L-altrosamine => UDP-2,4-bis(acetamido)-2,4,6-trideoxy-beta-L-altropyranose. UDP-4-amino-4,6-dideoxy-N-acetyl-beta-L-altrosamine + Acetyl-CoA <=> UDP-2,4-bis(acetamido)-2,4,6-trideoxy-beta-L-altropyranose + CoA (R09842, EC 2.3.1.202). Catalysed by UDP-4-amino-4,6-dideoxy-N-acetyl-beta-L-altrosamine N-acetyltransferase: pseH (FA592_06790).
4) UDP-2,4-bis(acetamido)-2,4,6-trideoxy-beta-L-altropyranose => 2,4-Bis(acetamido)-2,4,6-trideoxy-beta-L-altropyranose. UDP-2,4-bis(acetamido)-2,4,6-trideoxy-beta-L-altropyranose + H2O <=> 2,4-Bis(acetamido)-2,4,6-trideoxy-beta-L-altropyranose + UDP (R09834, EC 3.6.1.57). Catalysed by UDP-2,4-diacetamido-2,4,6-trideoxy-beta-L-altropyranose hydrolase: pseG (FA592_06775).
5) 2,4-Bis(acetamido)-2,4,6-trideoxy-beta-L-altropyranose => Pseudaminic acid. Reaction R09841.
6) Pseudaminic acid => CMP-pseudaminic acid. Pseudaminic acid + CTP <=> CMP-pseudaminic acid + Diphosphate (R09843, EC 2.7.7.81). Catalysed by pseudaminic acid cytidylyltransferase: pseF (FA592_06770).

Reaction sequence 6 (genes listed for only part of it)
1) D-Glucose 1-phosphate => CDP-glucose. CTP + D-Glucose 1-phosphate <=> Diphosphate + CDP-glucose (R00956, EC 2.7.7.33). Catalysed by glucose-1-phosphate cytidylyltransferase: rfbF (FA592_03810).
2) CDP-glucose => CDP-4-dehydro-6-deoxy-D-glucose. CDP-glucose <=> CDP-4-dehydro-6-deoxy-D-glucose + H2O (R02426, EC 4.2.1.45). Catalysed by CDP-glucose 4,6-dehydratase: rfbG (FA592_03805).
3) CDP-4-dehydro-6-deoxy-D-glucose => CDP-4-dehydro-3,6-dideoxy-D-glucose. CDP-4-dehydro-3,6-dideoxy-D-glucose + NAD+ + H2O <=> CDP-4-dehydro-6-deoxy-D-glucose + NADH + H+ (R03391, EC 1.17.1.1). Catalysed by CDP-4-dehydro-6-deoxyglucose reductase, E1: rfbH (FA592_03790). Alternatively: CDP-4-dehydro-3,6-dideoxy-D-glucose + NADP+ + H2O <=> CDP-4-dehydro-6-deoxy-D-glucose + NADPH + H+ (R03392, EC 1.17.1.1). Catalysed by CDP-4-dehydro-6-deoxyglucose reductase, E1: rfbH.
4) CDP-4-dehydro-3,6-dideoxy-D-glucose => CDP-abequose. Reaction R08711.

Reaction sequence 7 (genes listed for only part of it)
1) alpha-D-Glucose => alpha-D-Glucose 6-phosphate. Reaction R01786 or R02189.
2) alpha-D-Glucose 6-phosphate => D-Glucose 1-phosphate. D-Glucose 1-phosphate <=> alpha-D-Glucose 6-phosphate (R00959, EC 5.4.2.2). Catalysed by phosphomannomutase / phosphoglucomutase: FA592_03840.
3) D-Glucose 1-phosphate => UDP-glucose. UTP + D-Glucose 1-phosphate <=> Diphosphate + UDP-glucose (R00289, EC 2.7.7.9). Catalysed by UTP--glucose-1-phosphate uridylyltransferase: galU (FA592_07455).

Reaction sequence 8 (genes listed for only part of it)
1) Sedoheptulose 7-phosphate <=> D-glycero-alpha-D-manno-Heptose 7-phosphate (R09769, EC 5.3.1.28). Catalysed by D-sedoheptulose 7-phosphate isomerase: gmhA.
2) D-glycero-alpha-D-manno-Heptose 7-phosphate => D-glycero-alpha-D-manno-Heptose 1,7-bisphosphate. Reaction R09770.
3) D-glycero-alpha-D-manno-Heptose 1,7-bisphosphate => D-glycero-alpha-D-manno-Heptose 1-phosphate. D-glycero-alpha-D-manno-Heptose 1,7-bisphosphate + H2O <=> D-glycero-alpha-D-manno-Heptose 1-phosphate + Orthophosphate (R09771, EC 3.1.3.83). Catalysed by D-glycero-D-manno-heptose 1,7-bisphosphate phosphatase: gmhB.
4) D-glycero-alpha-D-manno-Heptose 1-phosphate => GDP-D-glycero-alpha-D-manno-heptose. Reaction R09772.

Further reactions
- UDP-N-acetyl-alpha-D-glucosamine => UDP-2-acetamido-4-dehydro-2,6-dideoxyglucose. UDP-N-acetyl-alpha-D-glucosamine <=> UDP-2-acetamido-4-dehydro-2,6-dideoxyglucose + H2O (R10266, EC 4.2.1.135). Catalysed by UDP-N-acetylglucosamine 4,6-dehydratase: pglF (FA592_03745).
- D-Mannose 6-phosphate <=> D-Mannose 1-phosphate (R01818, EC 5.4.2.8). Catalysed by phosphomannomutase / phosphoglucomutase: FA592_03840.
- GDP-mannose => GDP-4-dehydro-6-deoxy-D-mannose. GDP-mannose <=> GDP-4-dehydro-6-deoxy-D-mannose + H2O (R00888, EC 4.2.1.47). Catalysed by GDPmannose 4,6-dehydratase: gmd (FA592_04070).
- dTDP-4-oxo-6-deoxy-D-glucose => dTDP-4-amino-4,6-dideoxy-D-galactose. dTDP-4-amino-4,6-dideoxy-D-galactose + 2-Oxoglutarate <=> dTDP-4-oxo-6-deoxy-D-glucose + L-Glutamate (R04438, EC 2.6.1.59). Catalysed by dTDP-4-amino-4,6-dideoxygalactose transaminase: rffA (FA592_08860).
- alpha-D-Glucose 6-phosphate <=> D-Fructose 6-phosphate (R13199, EC 5.3.1.9). Catalysed by glucose-6-phosphate isomerase: FA592_13230.

The pathway described above: Biosynthesis of nucleotide sugars - Sulfurospirillum diekertiae ACSTCE
KEGG pathway sult01250
Class: Pathway map

Modules complete in this genome
- CMP-KDO biosynthesis, ribulose-5P => CMP-KDO (M00063)
- ADP-LDmanHep biosynthesis, sedoheptulose-7P => ADP-LDmanHep (M00064)
- dTDP-L-Rha biosynthesis, Glc-1P => dTDP-L-Rha (M00793)
- UDP-GlcNAc biosynthesis, prokaryotes, Fru-6P => UDP-GlcNAc (M00909)
- UDP-MurNAc biosynthesis, Fru-6P => UDP-MurNAc (M00995)
- GDP-6-deoxy-Tal biosynthesis, GDP-Man => GDP-6-deoxy-Tal (M01019)
